Terpenoid backbone biosynthesis in Gluconobacter oxydans 621H
Subsystem of KBase model GCF_000011685.1, a genome-scale metabolic model of Gluconobacter oxydans 621H. It holds 12 reactions and 6 genes.
The model file names no subsystems; reactions are grouped by the subsystem or pathway that their identifiers have in BiGG, VMH, KEGG or MetaCyc, so a group may be only a fragment of its pathway.

reaction | equation | compartment | EC | gene rule | PMID
rxn04996_c0: dimethyallyl diphosphate:NADP+ oxidoreductase | NADPH + H+ + 1-Hydroxy-2-methyl-2-butenyl 4-diphosphate → H2O + NADP + DMAPP | cytosol | 1.17.1.2 | GOX_RS02040 | -
rxn01213_c0: Dimethylallyl-diphosphate:isopentenyl-diphosphate | Isopentenyldiphosphate + DMAPP → PPi + H+ + Geranyldiphosphate | cytosol | 2.5.1.1 | GOX_RS02405 | -
rxn01466_c0: Geranyl-diphosphate:isopentenyl-diphosphate geranyltrans-transferase | Isopentenyldiphosphate + Geranyldiphosphate → PPi + H+ + Farnesyldiphosphate | cytosol | 2.5.1.10 | GOX_RS02405 | -
rxn09345_c0: Undecaprenyl diphosphate synthase | 8 Isopentenyldiphosphate + Farnesyldiphosphate ⇌ 8 PPi + 8 H+ + Bactoprenyl diphosphate | cytosol | 2.5.1.31 | GOX_RS10320 | -
rxn13477_c0: (2E,6E)-farnesyl-diphosphate:isopentenyl-diphosphate farnesyltranstransferase (adding 3 isopentenyl units) | 3 Isopentenyldiphosphate + Farnesyldiphosphate → 3 PPi + 3 H+ + all-trans-Hexaprenyl diphosphate | cytosol | 2.5.1.83 | - | -
rxn03958_c0: 1-Deoxy-D-xylulose-5-phosphate isomeroreductase | NADP + 2-C-methyl-D-erythritol4-phosphate ⇌ NADPH + H+ + 1-deoxy-D-xylulose5-phosphate | cytosol | 1.1.1.267 | GOX_RS10330 | -
rxn08352_c0: 1-hydroxy-2-methyl-2-(E)-butenyl 4-diphosphate reductase (dmpp) | NADH + H+ + 1-Hydroxy-2-methyl-2-butenyl 4-diphosphate → H2O + NAD + DMAPP | cytosol | 1.17.1.2 | GOX_RS02040 | -
rxn08756_c0: isopentenyl-diphosphate:NAD+ oxidoreductase | NADH + H+ + 1-Hydroxy-2-methyl-2-butenyl 4-diphosphate → H2O + NAD + Isopentenyldiphosphate | cytosol | 1.17.1.2 | GOX_RS02040 | -
rxn03907_c0: CTP: 2-C-Methyl-D-erythritol 4-phosphate cytidylyltransferase | CTP + 2-C-methyl-D-erythritol4-phosphate ⇌ PPi + 4--cytidine5-diphospho-2-C-methyl-D-erythritol | cytosol | 2.7.7.60 | GOX_RS09585 | -
rxn03908_c0: ATP:4-(Cytidine 5'-diphospho)-2-C-methyl-D-erythritol 2-phosphotransferase | ATP + 4--cytidine5-diphospho-2-C-methyl-D-erythritol ⇌ ADP + H+ + 2-phospho-4--cytidine5-diphospho-2-C-methyl-D-erythritol | cytosol | 2.7.1.148 | GOX_RS09030 | -
rxn03910_c0: 2-Phospho-4-(cytidine 5'-diphospho)-2-C-methyl-D-erythritol CMP-lyase (cyclizing) | 2-phospho-4--cytidine5-diphospho-2-C-methyl-D-erythritol ⇌ CMP + 2-C-methyl-D-erythritol2-4-cyclodiphosphate | cytosol | 4.6.1.12 | GOX_RS09585 | -
rxn04113_c0: isopentenyl-diphosphate:NAD(P)+ oxidoreductase | NADPH + H+ + 1-Hydroxy-2-methyl-2-butenyl 4-diphosphate → H2O + NADP + Isopentenyldiphosphate | cytosol | 1.17.1.2 | GOX_RS02040 | -